Carbon fixation pathways in prokaryotes - Sulfitobacter sp. DSM 110093
KEGG pathway sulm00720
Organism: Sulfitobacter sp. DSM 110093 (Prokaryotes > Bacteria > Alphaproteobacteria > Rhodobacterales)
Projected from a reference pathway through KEGG orthologs, so not all of it need apply to this organism.
Only part of this genome's gene assignments is listed here.
Class: Metabolism > Energy metabolism

[Reactions]
* Acetyl-CoA => Malonyl-CoA. ATP + Acetyl-CoA + HCO3- <=> ADP + Orthophosphate + Malonyl-CoA (R00742, EC 6.4.1.2). Catalysed by acetyl-CoA carboxylase, biotin carboxylase subunit: accC (DSM110093_01890); acetyl-CoA carboxylase carboxyl transferase subunit beta: accD (DSM110093_03275).
* (R)-Methylmalonyl-CoA <=> Succinyl-CoA (R00833, EC 5.4.99.2). Catalysed by methylmalonyl-CoA mutase: scpA_1 (DSM110093_00979).
* Fumarate <=> (S)-Malate. (S)-Malate <=> Fumarate + H2O (R01082, EC 4.2.1.2). Catalysed by fumarate hydratase, class II: fumC (DSM110093_01645).
* L-Malyl-CoA <=> Acetyl-CoA + Glyoxylate (R00473, EC 4.1.3.24). Catalysed by malyl-CoA/(S)-citramalyl-CoA lyase: mcl1 (DSM110093_03205).
* Propanoyl-CoA => L-erythro-3-Methylmalyl-CoA. Propanoyl-CoA + Glyoxylate <=> L-erythro-3-Methylmalyl-CoA (R00934, EC 4.1.3.24). Catalysed by malyl-CoA/(S)-citramalyl-CoA lyase: mcl1.
* L-erythro-3-Methylmalyl-CoA => 2-Methylfumaryl-CoA. L-erythro-3-Methylmalyl-CoA <=> 2-Methylfumaryl-CoA + H2O (R05076, EC 4.2.1.148). Catalysed by 2-methylfumaryl-CoA hydratase: mch_1 (DSM110093_02422).
* (3S)-Citramalyl-CoA <=> Acetyl-CoA + Pyruvate (R00237, EC 4.1.3.25). Catalysed by malyl-CoA/(S)-citramalyl-CoA lyase: mcl1.
* Pyruvate => Oxaloacetate. ATP + Pyruvate + HCO3- <=> ADP + Orthophosphate + Oxaloacetate (R00344, EC 6.4.1.1). Catalysed by pyruvate carboxylase: cfiB (DSM110093_01131).
* Succinate => Succinyl-CoA. ATP + Succinate + CoA <=> ADP + Orthophosphate + Succinyl-CoA (R00405, EC 6.2.1.5). Catalysed by succinyl-CoA synthetase alpha subunit: sucD (DSM110093_02428); succinyl-CoA synthetase beta subunit: sucC (DSM110093_02423).
* 2-Oxoglutarate => Isocitrate. Isocitrate + NADP+ <=> 2-Oxoglutarate + CO2 + NADPH + H+ (R00267, EC 1.1.1.42). Catalysed by isocitrate dehydrogenase: icd_2 (DSM110093_01493).
* Formate + Tetrahydrofolate => 10-Formyltetrahydrofolate. Tetrahydrofolate + Formate + ATP <=> ADP + Orthophosphate + 10-Formyltetrahydrofolate (R00943, EC 6.3.4.3). Catalysed by formate--tetrahydrofolate ligase: fhs (DSM110093_00865).
* 10-Formyltetrahydrofolate => 5,10-Methenyltetrahydrofolate. 5,10-Methenyltetrahydrofolate + H2O <=> 10-Formyltetrahydrofolate + H+ (R01655, EC 3.5.4.9). Catalysed by methylenetetrahydrofolate dehydrogenase (NADP+) / methenyltetrahydrofolate cyclohydrolase: folD_2 (DSM110093_00866).
* 5,10-Methenyltetrahydrofolate => 5,10-Methylenetetrahydrofolate. 5,10-Methylenetetrahydrofolate + NADP+ <=> 5,10-Methenyltetrahydrofolate + NADPH (R01220, EC 1.5.1.5). Catalysed by methylenetetrahydrofolate dehydrogenase (NADP+) / methenyltetrahydrofolate cyclohydrolase: folD_2.
* Acetate => Acetyl-CoA. ATP + Acetate + CoA <=> AMP + Diphosphate + Acetyl-CoA (R00235, EC 6.2.1.1). Catalysed by acetyl-CoA synthetase: acsA_2 (DSM110093_01210), acsA_3 (DSM110093_02074).
